AGORA2 Escherichia coli KTE54: Arginine and proline metabolism
Organism: Escherichia coli KTE54
44 reactions and 64 genes.

reaction | equation | compartment | EC | gene rule | PMID
1-Pyrroline-4-hydroxy-2-carboxylate aminohydrolase (decyclizing) | 1-Pyrroline-4-hydroxy-2-carboxylate + H2O + H+ <-> 2,5-Dioxopentanoate + Ammonium | cytosol | 3.5.4.22 | A1SG_RS13550 | -
5-deoxyadenosine nuclosidase | 5-Deoxyadenosine + H2O -> 5-deoxyribose + Adenine | cytosol | - | - | -
Trans-aconitate methyltransferase | trans-Aconitate + S-Adenosyl-L-methionine -> E-3-carboxy-2-pentenedioate 6-methyl ester + S-Adenosyl-L-homocysteine | cytosol | 2.1.1.144 | WP_001286583.1 or A1SG_RS08415 | -
S-Adenosyl-L-methionine:[myelin-basic-protein]-arginine N-omega methyltransferase | S-Adenosyl-L-methionine + [Myeline basic protein] L-arginine <-> S-Adenosyl-L-homocysteine + H+ + [Myeline basic protein] N(omega)-methyl-L-arginine | cytosol | - | WP_000096041.1 | -
acetylornithine transaminase | N(2)-acetyl-L-ornithine + 2-Oxoglutarate <-> 2-acetamido-5-oxopentanoate + L-glutamate | cytosol | 2.6.1.11 | 1182661.3.810_7.peg | -
glutamate 5-kinase | ATP + L-glutamate -> ADP + L-Glutamate 5-phosphate | cytosol | 2.7.2.11 | 1182661.3.1556.peg | -
Glutamate-5-semialdehyde dehydrogenase, reversible | L-Glutamate 5-phosphate + H+ + NADPH <-> L-Glutamate 5-semialdehyde + NADP+ + phosphate | cytosol | 1.2.1.41 | 1182661.3.1557.peg | -
ornithine transacetylase | N(2)-acetyl-L-ornithine + L-glutamate <-> N-acetyl-L-glutamate(2-) + Ornithine | cytosol | 2.3.1.35 | 1182661.3.809_17.peg | -
acetylglutamate kinase | N-acetyl-L-glutamate(2-) + ATP -> N-acetyl-L-gamma-glutamyl phosphate(3-) + ADP | cytosol | 2.7.2.8 | (A1SG_RS17755 or WP_001309895.1) or (WP_001309895.1 or A1SG_RS17755) | -
L-Arginine:glycine amidinotransferase | 4-Aminobutanoate + L-arginine <-> 4-Guanidinobutanoate + Ornithine | cytosol | - | A1SG_RS04060 or A1SG_RS17815 or A1SG_RS15615 or A1SG_RS11460 | -
4-Guanidinobutanoate amidinohydrolase | 4-Guanidinobutanoate + H2O <-> 4-Aminobutanoate + Urea | cytosol | - | WP_001309292.1 or A1SG_RS13895 | -
Adenosylmethionine Decarboxylase | S-Adenosyl-L-methionine + H+ -> S-Adenosylmethioninamine + CO2 | cytosol | 4.1.1.50 | A1SG_RS15085 | -
allophanate hydrolase | Allophanate + H2O + 3 H+ -> 2 CO2 + 2 Ammonium | cytosol | 3.5.1.54 | A1SG_RS12125 and A1SG_RS12120 | -
amidase | 4-Guanidinobutanamide + H2O -> 4-Guanidinobutanoate + Ammonium | cytosol | 3.5.1.4 | A1SG_RS14545 | -
amidase | H2O + 2-Phenylacetamide -> Ammonium + phenylacetate | cytosol | 3.5.1.4 | A1SG_RS14545 | -
amidase | Acetamide + H2O -> Acetate + Ammonium | cytosol | 3.5.1.4 | A1SG_RS14545 | -
amidase | Acrylamide + H2O -> acrylate + Ammonium | cytosol | 3.5.1.4 | A1SG_RS14545 | -
arginine decarboxylase | L-arginine + H+ -> agmatinium(2+) + CO2 | cytosol | 4.1.1.19 | A1SG_RS16965 or A1SG_RS01705 or (WP_001295380.1 or WP_000978649.1) | -
agmatinase | agmatinium(2+) + H2O -> Putrescine + Urea | cytosol | 3.5.3.11 | A1SG_RS01715 or WP_000105566.1 | -
Spermidine:putrescine 4-aminobutyltransferase | Putrescine + Spermidine <-> trimethylenediaminium + Homospermidine | cytosol | - | A1SG_RS17860 or WP_001309892.1 | -
Putrescine:putrescine 4-aminobutyltransferase (ammonia-forming) | 2 Putrescine <-> Homospermidine + Ammonium | cytosol | - | A1SG_RS17860 or WP_001309892.1 | -
Putrescine Transaminase | 2-Oxoglutarate + Putrescine -> 4-Aminobutanal + L-glutamate | cytosol | 2.6.1.29 | A1SG_RS00925 or WP_001309772.1 | -
Arginine racemase | L-arginine <-> D-arginine | cytosol | - | A1SG_RS04530 or A1SG_RS18320 | -
Arginine succinyltransferase | L-arginine + Succinyl-CoA -> CoA + H+ + N2-Succinyl-L-arginine | cytosol | 2.3.1.109 | WP_000989429.1 or A1SG_RS07455 | -
Succinylarginine dihydrolase | 2 H2O + 2 H+ + N2-Succinyl-L-arginine -> CO2 + 2 Ammonium + N2-Succinyl-L-ornithine | cytosol | 2.6.1.69 | A1SG_RS07465 or WP_000994992.1 | -
Succinylornithine transaminase | 2-Oxoglutarate + N2-Succinyl-L-ornithine -> L-glutamate + N2-Succinyl-L-glutamate 5-semialdehyde | cytosol | 2.6.1.81 | A1SG_RS07450 | -
Succinylglutamic semialdehyde dehydrogenase | H2O + NAD+ + N2-Succinyl-L-glutamate 5-semialdehyde -> 2 H+ + NADH + N2-Succinyl-L-glutamate | cytosol | 1.2.1.71 | A1SG_RS07460 | -
Succinylglutamate desuccinylase | H2O + N2-Succinyl-L-glutamate -> L-glutamate + Succinate | cytosol | 3.5.1.96 | (A1SG_RS07470 or WP_000368473.1) or (A1SG_RS07470 or WP_000368473.1) | -
Carbamate kinase | ATP + CO2 + Ammonium -> ADP + Carbamoyl phosphate + 2 H+ | cytosol | - | A1SG_RS13975 or A1SG_RS13015 or WP_001587867.1 or WP_000661629.1 | -
N-acetylornithine carbamoyltransferase | N(2)-acetyl-L-ornithine + Carbamoyl phosphate -> N-Acetyl-L-citrulline + phosphate | cytosol | 2.1.3.9 | A1SG_RS01730 or WP_001588162.1 or WP_000098614.1 or A1SG_RS04055 | -
Creatinine iminohydrolase | creatinine + H2O + H+ <-> N-Methylhydantoin + Ammonium | cytosol | - | WP_001176295.1 or A1SG_RS09405 | -
L-Erythro-4-Hydroxyglutamate:2-Oxoglutarate Aminotransferase | 2-Oxoglutarate + erythro-4-hydroxy-L-glutamate(1-) -> 4-hydroxy-2-oxoglutarate(2-) + L-glutamate | cytosol | 2.6.1.1 | A1SG_RS10935 or WP_000462687.1 | -
2-dehydro-3-deoxy-phosphogluconate aldolase | 4-hydroxy-2-oxoglutarate(2-) <-> glyoxylate + Pyruvate | cytosol | 4.1.2.14 | (A1SG_RS06955 and A1SG_RS06955) or A1SG_RS06955 | -
gamma-glutamyl-gamma aminobutyric acid dehydrogenase | gamma-glutamyl-gamma-butyraldehyde + H2O + NADP+ <-> gamma-glutamyl-gamma aminobutyric acid + 2 H+ + NADPH | cytosol | 1.2.1.- | A1SG_RS09285 or (A1SG_RS20600 or WP_000799946.1 or WP_001289182.1) | -
Gamma-glutamyl-gamma aminobutyric acid dehydrogenase, NAD | gamma-glutamyl-gamma-butyraldehyde + H2O + NAD+ <-> gamma-glutamyl-gamma aminobutyric acid + 2 H+ + NADH | cytosol | 1.2.1.- | A1SG_RS09285 or (A1SG_RS20600 or WP_001289182.1 or WP_000799946.1) | -
methylthioadenosine nucleosidase | 5-Methylthioadenosine + H2O -> 5-Methylthio-D-ribose + Adenine | cytosol | 3.2.2.16 | A1SG_RS14890 and A1SG_RS14890 | -
L-ProlineNADP+ 5-oxidoreductase | NADP+ + L-proline <-> 1-Pyrroline-5-carboxylate + 2 H+ + NADPH | cytosol | 1.5.1.2 | WP_001304841.1 or A1SG_RS13690 | -
L-ProlineNAD+ 5-Oxidoreductase | NAD+ + L-proline -> 1-Pyrroline-5-carboxylate + 2 H+ + NADH | cytosol | 1.5.1.2, 1.5.99.8 | A1SG_RS13690 or WP_001304841.1 | -
Proline Dehydrogenase | FAD + L-proline -> 1-Pyrroline-5-carboxylate + FADH2 + H+ | cytosol | 1.5.-.-, 1.5.99.8 | A1SG_RS10570 | -
Proline dehydrogenase (trans-4-Hydroxy-L-proline) | trans-4-hydroxy-L-proline + FAD <-> L-1-Pyrroline-3-hydroxy-5-carboxylate + FADH2 + H+ | cytosol | 1.5.99.8 | A1SG_RS10570 | -
Glutathionylspermidine amidase | Glutathionylspermidine + H2O -> Reduced glutathione + Spermidine | cytosol | 3.5.1.78 | A1SG_RS01325 | -
Glutathionylspermidine synthetase | ATP + Reduced glutathione + Spermidine -> ADP + Glutathionylspermidine + H+ + phosphate | cytosol | 6.3.1.8 | A1SG_RS01325 | -
Spermidine acetyltransferase | Acetyl-CoA + Spermidine -> N(1)-acetylspermidinium(2+) + CoA + H+ | cytosol | 2.3.1.57 | A1SG_RS08270 or WP_001138584.1 | -
Spermidine acetyltransferase (N8) | Acetyl-CoA + Spermidine -> CoA + H+ + N(8)-acetylspermidinium(2+) | cytosol | 2.3.1.57, 2.6.1.29 | WP_001138584.1 or A1SG_RS08270 | -

Genes: A1SG_RS13550, WP_001309292.1, A1SG_RS13895, A1SG_RS17755, WP_001309895.1, A1SG_RS01730, WP_001588162.1, WP_000098614.1, A1SG_RS04055, WP_001286583.1, A1SG_RS08415, 1182661.3.810_7.peg, A1SG_RS15085, A1SG_RS01715, WP_000105566.1, A1SG_RS12125, A1SG_RS12120, A1SG_RS14545, A1SG_RS04060, A1SG_RS17815, A1SG_RS15615, A1SG_RS11460, A1SG_RS16965, A1SG_RS01705, WP_001295380.1, WP_000978649.1, A1SG_RS04530, A1SG_RS18320, WP_000989429.1, A1SG_RS07455, A1SG_RS13975, A1SG_RS13015, WP_001587867.1, WP_000661629.1, WP_001176295.1, A1SG_RS09405, A1SG_RS06955, A1SG_RS10935, WP_000462687.1, 1182661.3.1557.peg, A1SG_RS09285, A1SG_RS20600, WP_000799946.1, WP_001289182.1, 1182661.3.1556.peg, A1SG_RS01325, WP_000096041.1, A1SG_RS14890, 1182661.3.809_17.peg, WP_001304841.1, A1SG_RS13690, A1SG_RS10570, A1SG_RS17860, WP_001309892.1, A1SG_RS00925, WP_001309772.1, A1SG_RS07465, WP_000994992.1, A1SG_RS07470, WP_000368473.1, A1SG_RS07460, A1SG_RS07450, A1SG_RS08270, WP_001138584.1